Miscellaneous in Bacillus cereus HuB4 4
Subsystem of AGORA2 Bacillus cereus HuB4 4, a genome-scale metabolic model of Bacillus cereus HuB4 4, version 2.01. It holds 19 reactions and 51 genes.

reaction | equation | compartment | EC | gene rule | PMID
alpha-amino acid:NADP+ oxidoreductase (deaminating) | alpha-Amino acid + Water + Nicotinamide adenine dinucleotide phosphate <-> 2-Oxocarboxylate + Nicotinamide adenine dinucleotide phosphate - reduced + Ammonium | cytosol | - | WP_016098960.1 or IGM_RS22890 | -
L-amino-aicd:NAD+ oxidoreductase (deaminating) | Water + L-2-Amino acid + Nicotinamide adenine dinucleotide <-> 2-Oxocarboxylate + Nicotinamide adenine dinucleotide - reduced + Ammonium | cytosol | - | WP_016098960.1 or IGM_RS22890 | -
2-Oxo-acid carboxy-lyase | 2-Oxocarboxylate + proton <-> Aldehyde + Carbon dioxide | cytosol | - | IGM_RS13950 | -
primary_alcohol:NAD+ oxidoreductase | Primary alcohol + Nicotinamide adenine dinucleotide <-> Aldehyde + proton + Nicotinamide adenine dinucleotide - reduced | cytosol | - | IGM_RS23895 or IGM_RS15015 or WP_001158664.1 or WP_016098580.1 or IGM_RS12910 | -
D-Amino acid:pyruvate aminotransferase | D-Amino acid + proton + Pyruvate <-> 2-Oxocarboxylate + D-alanine | cytosol | - | WP_000312919.1 or WP_000648395.1 | -
ADP:alpha-D-aldose-1-phosphate adenylyltransferase | ADP + beta-L-Aldose 1-phosphate <-> ADP-aldose + hydrogenphosphate | cytosol | - | WP_000108784.1 | -
Amide hydrolase | Amide + Water <-> R total + Ammonium | cytosol | - | (WP_000436696.1 or IGM_RS13050 or IGM_RS02075 or WP_001067752.1) or (WP_000337589.1 or IGM_RS05360) or (IGM_RS16920 or WP_016098720.1 or IGM_RS15510 or WP_000346246.1 or IGM_RS18150 or WP_000844642.1) | -
cyclic 2,3-diphosphoglycerate synthase | 2,3-bisphosphonato-D-glycerate(5-) + ATP + proton <-> ADP + Cyclic 2,3-bisphospho-D-glycerate + hydrogenphosphate | cytosol | - | WP_000488386.1 or IGM_RS00055 | -
D-Glyceraldehyde 3-phosphate phosphatase | L-arginine + Glyceraldehyde 3-phosphate <-> proton + L-N2-(2-Carboxyethyl)arginine + hydrogenphosphate | cytosol | - | IGM_RS29795 or WP_000413248.1 or WP_000411275.1 or IGM_RS29545 | -
Carboxylic Acid Dissociation | Carbon dioxide + Water <-> proton + Bicarbonate | cytosol | 4.2.1.1 | IGM_RS26105 or IGM_RS28090 or WP_000838173.1 or WP_000926482.1 or IGM_RS17515 or WP_001086244.1 | -
Peptidylproline Cis-Trans-Isomerase | Peptidylproline-(Omega=0) <-> Peptidylproline-(Omega=180) | cytosol | 5.2.1.8 | WP_000710062.1 or WP_001214385.1 or WP_000727350.1 | -
S-Adenosyl-L-Methionine:tRNA Guanine N7-Methyltransferase; | tRNA-Containing-N7-Methylguanine + S-Adenosyl-L-homocysteine + proton <-> tRNA-Guanine + S-Adenosyl-L-methionine | cytosol | 2.1.1.33 | WP_016099349.1 or WP_016097592.1 or WP_016097831.1 | -
alcohol:NAD+ oxidoreductase | 2-Hydroxymethylnaphthalene + Nicotinamide adenine dinucleotide <-> 2-Naphthaldehyde + proton + Nicotinamide adenine dinucleotide - reduced | cytosol | - | IGM_RS12910 or WP_016098580.1 or WP_001158664.1 or IGM_RS23895 or IGM_RS15015 | -
alcohol:NAD+ oxidoreductase | 1-Hydroxymethylnaphthalene + Nicotinamide adenine dinucleotide <-> 1-Naphthaldehyde + proton + Nicotinamide adenine dinucleotide - reduced | cytosol | - | IGM_RS15015 or IGM_RS23895 or WP_001158664.1 or IGM_RS12910 or WP_016098580.1 | -
[Acetyl-CoA carboxylase] phosphate phosphohydrolase | [Acetyl-CoA carboxylase] phosphate + Water <-> [Acetyl-CoA carboxylase] + proton + hydrogenphosphate | cytosol | - | WP_000832378.1 or WP_016098733.1 | -
Peroxidase (Multiple Substrates) | Hydrogen peroxide + methanol -> formaldehyde + 2 Water | cytosol | 1.11.1.21, 1.11.1.6, 1.11.1.7 | WP_001069166.1 or WP_000344195.1 or IGM_RS06215 or WP_033668795.1 or IGM_RS16780 | -
Secondary_alcohol:NAD+ oxidoreductase | Secondary alcohol + Nicotinamide adenine dinucleotide <-> proton + Ketone + Nicotinamide adenine dinucleotide - reduced | cytosol | - | WP_001158664.1 or IGM_RS23895 or IGM_RS15015 or IGM_RS12910 or WP_016098580.1 | -
CTP:D-Tagatose 6-Phosphate 1-Phosphotransferase | D-tagatofuranose 6-phosphate(2-) + CTP <-> D-tagatofuranose 1,6-bisphosphate(4-) + CDP + proton | cytosol | - | IGM_RS30680 or IGM_RS30685 or WP_000148217.1 | -
ITP:D-Tagatose 6-Phosphate 1-Phosphotransferase | D-tagatofuranose 6-phosphate(2-) + ITP(3-) <-> D-tagatofuranose 1,6-bisphosphate(4-) + proton + IDP(3-) | cytosol | - | IGM_RS30680 or IGM_RS30685 or WP_000148217.1 | -

Genes: WP_016098960.1, IGM_RS22890, WP_000108784.1, WP_000436696.1, IGM_RS13050, IGM_RS02075, WP_001067752.1, WP_000337589.1, IGM_RS05360, IGM_RS16920, WP_016098720.1, IGM_RS15510, WP_000346246.1, IGM_RS18150, WP_000844642.1, WP_000488386.1, IGM_RS00055, IGM_RS29795, WP_000413248.1, WP_000411275.1, IGM_RS29545, IGM_RS26105, IGM_RS28090, WP_000838173.1, WP_000926482.1, IGM_RS17515, WP_001086244.1, WP_000710062.1, WP_001214385.1, WP_000727350.1, WP_016099349.1, WP_016097592.1, WP_016097831.1, IGM_RS13950, IGM_RS12910, WP_016098580.1, WP_001158664.1, IGM_RS23895, IGM_RS15015, WP_000832378.1, WP_016098733.1, WP_001069166.1, WP_000344195.1, IGM_RS06215, WP_033668795.1, IGM_RS16780, WP_000312919.1, WP_000648395.1, IGM_RS30680, IGM_RS30685, WP_000148217.1